Metabolic pathways - Halomonas qaidamensis (part 3 of 8)
KEGG pathway hqd01100
Organism: Halomonas qaidamensis (Prokaryotes > Bacteria > other Gammaproteobacteria > Halomonas)
Genes are placed on KEGG's reference pathway by orthology. The organism may not use every step.

## Shikimate pathway, phosphoenolpyruvate + erythrose-4P => chorismate (module M00022, complete in this genome)
6) Shikimate 3-phosphate <=> 5-O-(1-Carboxyvinyl)-3-phosphoshikimate. Phosphoenolpyruvate + Shikimate 3-phosphate <=> Orthophosphate + 5-O-(1-Carboxyvinyl)-3-phosphoshikimate (R03460, EC 2.5.1.19). Catalysed by cyclohexadieny/prephenate dehydrogenase / 3-phosphoshikimate 1-carboxyvinyltransferase: K1Y77_08965.
7) 5-O-(1-Carboxyvinyl)-3-phosphoshikimate <=> Chorismate. 5-O-(1-Carboxyvinyl)-3-phosphoshikimate <=> Chorismate + Orthophosphate (R01714, EC 4.2.3.5). Catalysed by chorismate synthase: aroC (K1Y77_05355).

## Pyridoxal phosphate biosynthesis, erythrose-4P => pyridoxal-P (module M00124, complete in this genome)
1) D-Erythrose 4-phosphate <=> 4-Phospho-D-erythronate. D-Erythrose 4-phosphate + NAD+ + H2O <=> 4-Phospho-D-erythronate + NADH + H+ (R01825, EC 1.2.1.72). Catalysed by D-erythrose 4-phosphate dehydrogenase: K1Y77_00250.
2) 4-Phospho-D-erythronate <=> 2-Oxo-3-hydroxy-4-phosphobutanoate. 4-Phospho-D-erythronate + NAD+ <=> 2-Oxo-3-hydroxy-4-phosphobutanoate + NADH + H+ (R04210, EC 1.1.1.290). Catalysed by erythronate-4-phosphate dehydrogenase: pdxB (K1Y77_05115).
3) 2-Oxo-3-hydroxy-4-phosphobutanoate <=> O-Phospho-4-hydroxy-L-threonine. O-Phospho-4-hydroxy-L-threonine + 2-Oxoglutarate <=> 2-Oxo-3-hydroxy-4-phosphobutanoate + L-Glutamate (R05085, EC 2.6.1.52). Catalysed by phosphoserine aminotransferase: serC (K1Y77_08975).
4) O-Phospho-4-hydroxy-L-threonine <=> 2-Amino-3-oxo-4-phosphonooxybutyrate. O-Phospho-4-hydroxy-L-threonine + NAD+ <=> 2-Amino-3-oxo-4-phosphonooxybutyrate + NADH + H+ (R05681, EC 1.1.1.262). Catalysed by 4-hydroxythreonine-4-phosphate dehydrogenase: pdxA (K1Y77_12915).
5) 2-Amino-3-oxo-4-phosphonooxybutyrate <=> 3-Amino-2-oxopropyl phosphate. 2-Amino-3-oxo-4-phosphonooxybutyrate <=> 3-Amino-2-oxopropyl phosphate + CO2 (R07406, EC 1.1.1.262). Catalysed by 4-hydroxythreonine-4-phosphate dehydrogenase: pdxA.
6) 3-Amino-2-oxopropyl phosphate <=> Pyridoxine phosphate. 3-Amino-2-oxopropyl phosphate + 1-Deoxy-D-xylulose 5-phosphate <=> Pyridoxine phosphate + Orthophosphate + 2 H2O (R05838, EC 2.6.99.2). Catalysed by pyridoxine 5-phosphate synthase: pdxJ (K1Y77_09675).
7) Pyridoxine phosphate <=> Pyridoxal phosphate. Pyridoxine phosphate + Oxygen <=> Hydrogen peroxide + Pyridoxal phosphate (R00278, EC 1.4.3.5). Catalysed by pyridoxamine 5'-phosphate oxidase: pdxH (K1Y77_08345).

## UDP-MurNAc biosynthesis, Fru-6P => UDP-MurNAc (module M00995, complete in this genome)
1) D-Fructose 6-phosphate <=> D-Glucosamine 6-phosphate. L-Glutamine + D-Fructose 6-phosphate <=> L-Glutamate + D-Glucosamine 6-phosphate (R00768, EC 2.6.1.16). Catalysed by glutamine---fructose-6-phosphate transaminase (isomerizing): glmS (K1Y77_11135), glmS (K1Y77_16805).
2) D-Glucosamine 6-phosphate <=> alpha-D-Glucosamine 1-phosphate. alpha-D-Glucosamine 1-phosphate <=> D-Glucosamine 6-phosphate (R02060, EC 5.4.2.10). Catalysed by phosphoglucosamine mutase: glmM (K1Y77_01455), glmM (K1Y77_11130).
3) alpha-D-Glucosamine 1-phosphate <=> N-Acetyl-alpha-D-glucosamine 1-phosphate. Acetyl-CoA + alpha-D-Glucosamine 1-phosphate <=> CoA + N-Acetyl-alpha-D-glucosamine 1-phosphate (R05332, EC 2.3.1.157). Catalysed by bifunctional UDP-N-acetylglucosamine pyrophosphorylase / glucosamine-1-phosphate N-acetyltransferase: glmU (K1Y77_16810).
4) N-Acetyl-alpha-D-glucosamine 1-phosphate <=> UDP-N-acetyl-alpha-D-glucosamine. UTP + N-Acetyl-alpha-D-glucosamine 1-phosphate <=> Diphosphate + UDP-N-acetyl-alpha-D-glucosamine (R00416, EC 2.7.7.23). Catalysed by bifunctional UDP-N-acetylglucosamine pyrophosphorylase / glucosamine-1-phosphate N-acetyltransferase: glmU.
5) UDP-N-acetyl-alpha-D-glucosamine <=> UDP-N-acetyl-3-(1-carboxyvinyl)-D-glucosamine. Phosphoenolpyruvate + UDP-N-acetyl-alpha-D-glucosamine <=> UDP-N-acetyl-3-(1-carboxyvinyl)-D-glucosamine + Orthophosphate (R00660, EC 2.5.1.7). Catalysed by UDP-N-acetylglucosamine 1-carboxyvinyltransferase: murA (K1Y77_10175).
6) UDP-N-acetyl-3-(1-carboxyvinyl)-D-glucosamine <=> UDP-N-acetylmuramate. UDP-N-acetylmuramate + NAD+ <=> UDP-N-acetyl-3-(1-carboxyvinyl)-D-glucosamine + NADH + H+ (R03191, EC 1.3.1.98). Catalysed by UDP-N-acetylmuramate dehydrogenase: murB (K1Y77_09925). Alternatively: UDP-N-acetylmuramate + NADP+ <=> UDP-N-acetyl-3-(1-carboxyvinyl)-D-glucosamine + NADPH + H+ (R03192, EC 1.3.1.98). Catalysed by UDP-N-acetylmuramate dehydrogenase: murB.

## Tryptophan biosynthesis, chorismate => tryptophan (module M00023, complete in this genome)
1) Chorismate <=> Anthranilate. Chorismate + Ammonia <=> Anthranilate + Pyruvate + H2O (R00985, EC 4.1.3.27). Catalysed by anthranilate synthase component I: K1Y77_09620; anthranilate synthase component II: K1Y77_05690, K1Y77_09625. Alternatively: Chorismate + L-Glutamine <=> Anthranilate + Pyruvate + L-Glutamate (R00986, EC 4.1.3.27). Catalysed by anthranilate synthase component I: K1Y77_09620; anthranilate synthase component II: K1Y77_05690, K1Y77_09625.
2) Anthranilate <=> N-(5-Phospho-D-ribosyl)anthranilate. N-(5-Phospho-D-ribosyl)anthranilate + Diphosphate <=> Anthranilate + 5-Phospho-alpha-D-ribose 1-diphosphate (R01073, EC 2.4.2.18). Catalysed by anthranilate phosphoribosyltransferase: trpD (K1Y77_05695).
3) N-(5-Phospho-D-ribosyl)anthranilate <=> 1-(2-Carboxyphenylamino)-1-deoxy-D-ribulose 5-phosphate (R03509, EC 5.3.1.24). Catalysed by phosphoribosylanthranilate isomerase: K1Y77_07225.
4) 1-(2-Carboxyphenylamino)-1-deoxy-D-ribulose 5-phosphate <=> Indoleglycerol phosphate. 1-(2-Carboxyphenylamino)-1-deoxy-D-ribulose 5-phosphate <=> Indoleglycerol phosphate + CO2 + H2O (R03508, EC 4.1.1.48). Catalysed by indole-3-glycerol phosphate synthase: trpC (K1Y77_05700).
5) Indoleglycerol phosphate <=> L-Tryptophan. L-Serine + Indoleglycerol phosphate <=> L-Tryptophan + D-Glyceraldehyde 3-phosphate + H2O (R02722, EC 4.2.1.20). Catalysed by tryptophan synthase alpha chain: trpA (K1Y77_07235), trpA (K1Y77_12125); tryptophan synthase beta chain: trpB (K1Y77_07230), trpB (K1Y77_12130).

## Ornithine biosynthesis, glutamate => ornithine (module M00028, complete in this genome)
1) L-Glutamate <=> N-Acetyl-L-glutamate. Acetyl-CoA + L-Glutamate <=> CoA + N-Acetyl-L-glutamate (R00259, EC 2.3.1.1). Catalysed by glutamate N-acetyltransferase / amino-acid N-acetyltransferase: argJ (K1Y77_09990); amino-acid N-acetyltransferase: argA (K1Y77_03705).
2) N-Acetyl-L-glutamate <=> N-Acetyl-L-glutamate 5-phosphate. ATP + N-Acetyl-L-glutamate <=> ADP + N-Acetyl-L-glutamate 5-phosphate (R02649, EC 2.7.2.8). Catalysed by acetylglutamate kinase: argB (K1Y77_02275).
3) N-Acetyl-L-glutamate 5-phosphate <=> N-Acetyl-L-glutamate 5-semialdehyde. N-Acetyl-L-glutamate 5-semialdehyde + Orthophosphate + NADP+ <=> N-Acetyl-L-glutamate 5-phosphate + NADPH + H+ (R03443, EC 1.2.1.38). Catalysed by N-acetyl-gamma-glutamyl-phosphate reductase: argC (K1Y77_16920).
4) N-Acetyl-L-glutamate 5-semialdehyde <=> N-Acetylornithine. N-Acetylornithine + 2-Oxoglutarate <=> N-Acetyl-L-glutamate 5-semialdehyde + L-Glutamate (R02283, EC 2.6.1.11). Catalysed by acetylornithine/N-succinyldiaminopimelate aminotransferase: K1Y77_12380.
5) N-Acetylornithine <=> L-Ornithine. N-Acetylornithine + H2O <=> Acetate + L-Ornithine (R00669, EC 3.5.1.16). Catalysed by acetylornithine deacetylase: argE (K1Y77_01250), K1Y77_01305. Alternatively: N-Acetylornithine + L-Glutamate <=> L-Ornithine + N-Acetyl-L-glutamate (R02282, EC 2.3.1.35). Catalysed by glutamate N-acetyltransferase / amino-acid N-acetyltransferase: argJ.

## Glyoxylate cycle (module M00012, complete in this genome)
1) Acetyl-CoA + Oxaloacetate <=> Citrate. Reaction R00351 (gltA, prpC), as in step 1 of module M00009.
2) Citrate <=> cis-Aconitate. Reaction R01325 (acnB, acnA), as in step 2 of module M00009.
3) cis-Aconitate <=> Isocitrate. Reaction R01900 (acnB, acnA), as in step 2 of module M00009.
4) Isocitrate <=> Glyoxylate. Isocitrate <=> Succinate + Glyoxylate (R00479, EC 4.1.3.1). Catalysed by isocitrate/methylisocitrate lyase: K1Y77_04985.
5) Acetyl-CoA + Glyoxylate <=> (S)-Malate. (S)-Malate + CoA <=> Acetyl-CoA + H2O + Glyoxylate (R00472, EC 2.3.3.9). Catalysed by malate synthase: K1Y77_16340.
6) (S)-Malate <=> Oxaloacetate. Reaction R00342 (K1Y77_11375), as in step 10 of module M00009.

## Threonine biosynthesis, aspartate => homoserine => threonine (module M00018, complete in this genome)
1) L-Aspartate <=> 4-Phospho-L-aspartate. Reaction R00480 (K1Y77_03545), as in step 1 of module M00016.
2) 4-Phospho-L-aspartate <=> L-Aspartate 4-semialdehyde. Reaction R02291 (asd), as in step 2 of module M00016.
3) L-Aspartate 4-semialdehyde <=> L-Homoserine. L-Homoserine + NAD+ <=> L-Aspartate 4-semialdehyde + NADH + H+ (R01773, EC 1.1.1.3). Catalysed by homoserine dehydrogenase: K1Y77_02125. Alternatively: L-Homoserine + NADP+ <=> L-Aspartate 4-semialdehyde + NADPH + H+ (R01775, EC 1.1.1.3). Catalysed by homoserine dehydrogenase: K1Y77_02125.
4) L-Homoserine <=> O-Phospho-L-homoserine. ATP + L-Homoserine <=> ADP + O-Phospho-L-homoserine (R01771, EC 2.7.1.39). Catalysed by homoserine kinase type II: K1Y77_02565.
5) O-Phospho-L-homoserine <=> L-Threonine. O-Phospho-L-homoserine + H2O <=> L-Threonine + Orthophosphate (R01466, EC 4.2.3.1). Catalysed by threonine synthase: thrC (K1Y77_02130).

## Pyrimidine deoxyribonucleotide biosynthesis, UDP => dTTP (module M00938, complete in this genome)
1) UDP <=> dUDP. Reaction R02018 (K1Y77_00660, nrdE, nrdF), as in step 7 of module M00053.
2) dUDP <=> dUTP. Reaction R02331 (ndk), as in step 8 of module M00053.
3) dUTP <=> dUMP. dUTP + H2O <=> dUMP + Diphosphate (R02100, EC 3.6.1.23). Catalysed by dUTP diphosphatase: dut (K1Y77_02285).
4) dUMP <=> dTMP. dUMP + 5,10-Methylenetetrahydrofolate <=> Dihydrofolate + dTMP (R02101, EC 2.1.1.45). Catalysed by thymidylate synthase: K1Y77_11335.
5) dTMP <=> dTDP. ATP + dTMP <=> ADP + dTDP (R02094, EC 2.7.4.9). Catalysed by dTMP kinase: tmk (K1Y77_09850).
6) dTDP <=> dTTP. ATP + dTDP <=> ADP + dTTP (R02093, EC 2.7.4.6). Catalysed by nucleoside-diphosphate kinase: ndk.

## Adenine ribonucleotide degradation, AMP => Urate (module M00958, complete in this genome)
1) AMP <=> IMP. Reaction R00181. No gene is listed for this step.
2) IMP <=> Inosine. IMP + H2O <=> Inosine + Orthophosphate (R01126, EC 3.1.3.5, 3.1.3.-). Catalysed by 5'/3'-nucleotidase: surE (K1Y77_12980); GMP/IMP 5'-nucleotidase: yrfG (K1Y77_11430).
3) From the substrate of step 1: AMP <=> Adenosine. AMP + H2O <=> Adenosine + Orthophosphate (R00183, EC 3.1.3.5). Catalysed by 5'/3'-nucleotidase: surE.
4) Adenosine <=> Inosine. Adenosine + H2O <=> Inosine + Ammonia (R01560, EC 3.5.4.4). Catalysed by purine-nucleoside/S-methyl-5'-thioadenosine phosphorylase / adenosine deaminase: pgeF (K1Y77_02385).
5) Inosine <=> Hypoxanthine. Inosine + Orthophosphate <=> Hypoxanthine + alpha-D-Ribose 1-phosphate (R01863, EC 2.4.2.1). Catalysed by purine-nucleoside phosphorylase: deoD (K1Y77_04300); purine-nucleoside/S-methyl-5'-thioadenosine phosphorylase / adenosine deaminase: pgeF.
6) Hypoxanthine <=> Xanthine. Hypoxanthine + NAD+ + H2O <=> Xanthine + NADH + H+ (R01768, EC 1.17.1.4). Catalysed by xanthine dehydrogenase small subunit: xdhA (K1Y77_07670); xanthine dehydrogenase large subunit: xdhB (K1Y77_07665).
7) Xanthine <=> Urate. Xanthine + NAD+ + H2O <=> Urate + NADH + H+ (R02103, EC 1.17.1.4). Catalysed by xanthine dehydrogenase small subunit: xdhA; xanthine dehydrogenase large subunit: xdhB.

## Guanine ribonucleotide biosynthesis, IMP => GDP,GTP (module M00050, complete in this genome)
1) IMP <=> Xanthosine 5'-phosphate. IMP + NAD+ + H2O <=> Xanthosine 5'-phosphate + NADH + H+ (R01130, EC 1.1.1.205). Catalysed by IMP dehydrogenase: guaB (K1Y77_03750).
2) Xanthosine 5'-phosphate <=> GMP. ATP + Xanthosine 5'-phosphate + Ammonia <=> AMP + Diphosphate + GMP (R01230, EC 6.3.5.2). Catalysed by GMP synthase (glutamine-hydrolysing): guaA (K1Y77_03755), K1Y77_04245. Alternatively: ATP + Xanthosine 5'-phosphate + L-Glutamine + H2O <=> AMP + Diphosphate + GMP + L-Glutamate (R01231, EC 6.3.5.2). Catalysed by GMP synthase (glutamine-hydrolysing): guaA, K1Y77_04245.
3) GMP <=> GDP. ATP + GMP <=> ADP + GDP (R00332, EC 2.7.4.8). Catalysed by guanylate kinase: gmk (K1Y77_16705).
4) GDP <=> GTP. ATP + GDP <=> ADP + GTP (R00330, EC 2.7.4.6). Catalysed by nucleoside-diphosphate kinase: ndk.

## Pyrimidine ribonucleotide biosynthesis, UMP => UDP/UTP,CDP/CTP (module M00052, complete in this genome)
1) UMP <=> UDP. ATP + UMP <=> ADP + UDP (R00158, EC 2.7.4.22). Catalysed by uridylate kinase: pyrH (K1Y77_13975).
2) UDP <=> UTP. ATP + UDP <=> ADP + UTP (R00156, EC 2.7.4.6). Catalysed by nucleoside-diphosphate kinase: ndk.
3) UTP <=> CTP. ATP + UTP + Ammonia <=> ADP + Orthophosphate + CTP (R00571, EC 6.3.4.2). Catalysed by CTP synthase: K1Y77_03500. Alternatively: ATP + UTP + L-Glutamine + H2O <=> ADP + Orthophosphate + CTP + L-Glutamate (R00573, EC 6.3.4.2). Catalysed by CTP synthase: K1Y77_03500.
4) CTP <=> CDP. ATP + CDP <=> ADP + CTP (R00570, EC 2.7.4.6). Catalysed by nucleoside-diphosphate kinase: ndk.

## Ectoine biosynthesis, aspartate => ectoine (module M00033, complete in this genome)
1) L-Aspartate <=> 4-Phospho-L-aspartate. Reaction R00480 (K1Y77_03545), as in step 1 of module M00016.
2) 4-Phospho-L-aspartate <=> L-Aspartate 4-semialdehyde. Reaction R02291 (asd), as in step 2 of module M00016.
3) L-Aspartate 4-semialdehyde <=> L-2,4-Diaminobutanoate. L-Glutamate + L-Aspartate 4-semialdehyde <=> 2-Oxoglutarate + L-2,4-Diaminobutanoate (R06977, EC 2.6.1.76). Catalysed by diaminobutyrate-2-oxoglutarate transaminase: ectB (K1Y77_08455); L-2,4-diaminobutyrate transaminase: K1Y77_13150.
4) L-2,4-Diaminobutanoate <=> N(gamma)-Acetyldiaminobutyrate. L-2,4-Diaminobutanoate + Acetyl-CoA <=> N(gamma)-Acetyldiaminobutyrate + CoA (R06978, EC 2.3.1.178). Catalysed by L-2,4-diaminobutyric acid acetyltransferase: ectA (K1Y77_08460).
5) N(gamma)-Acetyldiaminobutyrate <=> Ectoine. N(gamma)-Acetyldiaminobutyrate <=> H2O + Ectoine (R06979, EC 4.2.1.108). Catalysed by L-ectoine synthase: K1Y77_08450.

## ADP-LDmanHep biosynthesis, sedoheptulose-7P => ADP-LDmanHep (module M00064, complete in this genome)
1) Sedoheptulose 7-phosphate <=> D-glycero-beta-D-manno-Heptose 7-phosphate (R05645, EC 5.3.1.28). Catalysed by D-sedoheptulose 7-phosphate isomerase: K1Y77_10100.
2) D-glycero-beta-D-manno-Heptose 7-phosphate <=> D-glycero-beta-D-manno-Heptose 1,7-bisphosphate. ATP + D-glycero-beta-D-manno-Heptose 7-phosphate <=> ADP + D-glycero-beta-D-manno-Heptose 1,7-bisphosphate (R05646, EC 2.7.1.167). Catalysed by D-beta-D-heptose 7-phosphate kinase / D-beta-D-heptose 1-phosphate adenosyltransferase: hldE (K1Y77_00080).
3) D-glycero-beta-D-manno-Heptose 1,7-bisphosphate <=> D-glycero-beta-D-manno-Heptose 1-phosphate. D-glycero-beta-D-manno-Heptose 1,7-bisphosphate + H2O <=> D-glycero-beta-D-manno-Heptose 1-phosphate + Orthophosphate (R05647, EC 3.1.3.82). Catalysed by D-glycero-D-manno-heptose 1,7-bisphosphate phosphatase: gmhB (K1Y77_00025).
4) D-glycero-beta-D-manno-Heptose 1-phosphate <=> ADP-D-glycero-beta-D-manno-heptose. ATP + D-glycero-beta-D-manno-Heptose 1-phosphate <=> Diphosphate + ADP-D-glycero-beta-D-manno-heptose (R05644, EC 2.7.7.70). Catalysed by D-beta-D-heptose 7-phosphate kinase / D-beta-D-heptose 1-phosphate adenosyltransferase: hldE.
5) ADP-D-glycero-beta-D-manno-heptose <=> ADP-L-glycero-beta-D-manno-heptose (R05176, EC 5.1.3.20). Catalysed by ADP-L-glycero-D-manno-heptose 6-epimerase: rfaD (K1Y77_00040).

## NAD biosynthesis, aspartate => quinolinate => NAD (module M00115, complete in this genome)
1) L-Aspartate <=> Iminoaspartate. L-Aspartate + Oxygen <=> Iminoaspartate + Hydrogen peroxide (R00481, EC 1.4.3.16). Catalysed by L-aspartate oxidase: nadB (K1Y77_05815).
2) Iminoaspartate <=> Quinolinate. Quinolinate + 2 H2O + Orthophosphate <=> Iminoaspartate + Glycerone phosphate (R04292, EC 2.5.1.72). Catalysed by quinolinate synthase: nadA (K1Y77_13715).
3) Quinolinate <=> Nicotinate D-ribonucleotide. Nicotinate D-ribonucleotide + Diphosphate + CO2 <=> Quinolinate + 5-Phospho-alpha-D-ribose 1-diphosphate (R03348, EC 2.4.2.19). Catalysed by nicotinate-nucleotide pyrophosphorylase (carboxylating): nadC (K1Y77_13625).
4) Nicotinate D-ribonucleotide <=> Deamino-NAD+. ATP + Nicotinate D-ribonucleotide <=> Diphosphate + Deamino-NAD+ (R03005, EC 2.7.7.1, 2.7.7.18). Catalysed by nicotinate-nucleotide adenylyltransferase: nadD (K1Y77_06985); bifunctional NMN adenylyltransferase/nudix hydrolase: K1Y77_08595.
5) Deamino-NAD+ <=> NAD+. ATP + Deamino-NAD+ + L-Glutamine + H2O <=> AMP + Diphosphate + NAD+ + L-Glutamate (R00257, EC 6.3.5.1). Catalysed by NAD+ synthase (glutamine-hydrolysing): K1Y77_02365.

## Pantothenate biosynthesis, valine/L-aspartate => pantothenate (module M00119, complete in this genome)
1) L-Valine <=> 3-Methyl-2-oxobutanoic acid. Reaction R01214 (K1Y77_02900, K1Y77_03275), as in step 5 of module M00019.
2) 3-Methyl-2-oxobutanoic acid <=> 2-Dehydropantoate. 5,10-Methylenetetrahydrofolate + 3-Methyl-2-oxobutanoic acid + H2O <=> Tetrahydrofolate + 2-Dehydropantoate (R01226, EC 2.1.2.11). Catalysed by 3-methyl-2-oxobutanoate hydroxymethyltransferase: panB (K1Y77_01535).
3) 2-Dehydropantoate <=> (R)-Pantoate. (R)-Pantoate + NADP+ <=> 2-Dehydropantoate + NADPH + H+ (R02472, EC 1.1.1.169). Catalysed by 2-dehydropantoate 2-reductase: K1Y77_09520.
4) New starting compound: L-Aspartate <=> beta-Alanine. L-Aspartate <=> beta-Alanine + CO2 (R00489, EC 4.1.1.11). Catalysed by aspartate 1-decarboxylase: K1Y77_01525.
5) (R)-Pantoate + beta-Alanine <=> Pantothenate. ATP + (R)-Pantoate + beta-Alanine <=> AMP + Diphosphate + Pantothenate (R02473, EC 6.3.2.1). Catalysed by pantoate--beta-alanine ligase: panC (K1Y77_01530).

## Pentose phosphate pathway, non-oxidative phase, fructose-6P => ribose-5P (module M00007, complete in this genome)
1) D-Fructose 6-phosphate + D-Glyceraldehyde 3-phosphate <=> D-Erythrose 4-phosphate + D-Xylulose 5-phosphate (R01067, EC 2.2.1.1). Catalysed by transketolase: tkt (K1Y77_00265).
2) D-Erythrose 4-phosphate + D-Fructose 6-phosphate <=> Sedoheptulose 7-phosphate + D-Glyceraldehyde 3-phosphate. Sedoheptulose 7-phosphate + D-Glyceraldehyde 3-phosphate <=> D-Erythrose 4-phosphate + D-Fructose 6-phosphate (R08575, EC 2.2.1.2). Catalysed by transaldolase: tal (K1Y77_05950).
3) Sedoheptulose 7-phosphate + D-Glyceraldehyde 3-phosphate <=> D-Ribose 5-phosphate + D-Xylulose 5-phosphate (R01641, EC 2.2.1.1). Catalysed by transketolase: tkt.
4) D-Xylulose 5-phosphate <=> D-Ribulose 5-phosphate. D-Ribulose 5-phosphate <=> D-Xylulose 5-phosphate (R01529, EC 5.1.3.1). Catalysed by ribulose-phosphate 3-epimerase: rpe (K1Y77_05660).
5) D-Ribulose 5-phosphate <=> D-Ribose 5-phosphate. D-Ribose 5-phosphate <=> D-Ribulose 5-phosphate (R01056, EC 5.3.1.6). Catalysed by ribose 5-phosphate isomerase A: rpiA (K1Y77_00090).

## Coenzyme A biosynthesis, pantothenate => CoA (module M00120, complete in this genome)
1) Pantothenate <=> D-4'-Phosphopantothenate. ATP + Pantothenate <=> ADP + D-4'-Phosphopantothenate (R03018, EC 2.7.1.33). Catalysed by type III pantothenate kinase: K1Y77_00820.
2) D-4'-Phosphopantothenate <=> (R)-4'-Phosphopantothenoyl-L-cysteine. CTP + D-4'-Phosphopantothenate + L-Cysteine <=> CMP + Diphosphate + (R)-4'-Phosphopantothenoyl-L-cysteine (R04231, EC 6.3.2.5). Catalysed by phosphopantothenoylcysteine decarboxylase / phosphopantothenate---cysteine ligase: coaBC (K1Y77_02290).
3) (R)-4'-Phosphopantothenoyl-L-cysteine <=> Pantetheine 4'-phosphate. (R)-4'-Phosphopantothenoyl-L-cysteine <=> Pantetheine 4'-phosphate + CO2 (R03269, EC 4.1.1.36). Catalysed by phosphopantothenoylcysteine decarboxylase / phosphopantothenate---cysteine ligase: coaBC.
4) Pantetheine 4'-phosphate <=> Dephospho-CoA. ATP + Pantetheine 4'-phosphate <=> Diphosphate + Dephospho-CoA (R03035, EC 2.7.7.3). Catalysed by pantetheine-phosphate adenylyltransferase: coaD (K1Y77_02695).
5) Dephospho-CoA <=> CoA. ATP + Dephospho-CoA <=> ADP + CoA (R00130, EC 2.7.1.24). Catalysed by dephospho-CoA kinase: coaE (K1Y77_08930).

## Biotin biosynthesis, pimeloyl-ACP/CoA => biotin (module M00123, complete in this genome)
1) Pimeloyl-[acyl-carrier protein] <=> 8-Amino-7-oxononanoate. Pimeloyl-[acyl-carrier protein] + L-Alanine <=> 8-Amino-7-oxononanoate + Acyl-carrier protein + CO2 (R10124, EC 2.3.1.47). Catalysed by 8-amino-7-oxononanoate synthase: bioF (K1Y77_03040).
2) New starting compound: Pimeloyl-CoA <=> 8-Amino-7-oxononanoate. Pimeloyl-CoA + L-Alanine <=> 8-Amino-7-oxononanoate + CoA + CO2 (R03210, EC 2.3.1.47). Catalysed by 8-amino-7-oxononanoate synthase: bioF.
3) 8-Amino-7-oxononanoate <=> 7,8-Diaminononanoate. S-Adenosyl-L-methionine + 8-Amino-7-oxononanoate <=> S-Adenosyl-4-methylthio-2-oxobutanoate + 7,8-Diaminononanoate (R03231, EC 2.6.1.62). Catalysed by adenosylmethionine---8-amino-7-oxononanoate aminotransferase: bioA (K1Y77_03020).
4) 7,8-Diaminononanoate <=> Dethiobiotin. ATP + 7,8-Diaminononanoate + CO2 <=> ADP + Orthophosphate + Dethiobiotin (R03182, EC 6.3.3.3). Catalysed by dethiobiotin synthetase: bioD (K1Y77_03025).
5) Dethiobiotin <=> Biotin. Dethiobiotin + Sulfur donor + 2 S-Adenosyl-L-methionine + 2 e- + 2 H+ <=> Biotin + 2 L-Methionine + 2 5'-Deoxyadenosine (R01078, EC 2.8.1.6). Catalysed by biotin synthase: bioB (K1Y77_03045).

## Molybdenum cofactor biosynthesis, GTP => molybdenum cofactor (module M00880, complete in this genome)
1) GTP <=> (8S)-3',8-Cyclo-7,8-dihydroguanosine 5'-triphosphate. GTP + S-Adenosyl-L-methionine + Reduced acceptor <=> (8S)-3',8-Cyclo-7,8-dihydroguanosine 5'-triphosphate + 5'-Deoxyadenosine + L-Methionine + Acceptor (R09394, EC 4.1.99.22). Catalysed by GTP 3',8-cyclase: moaA (K1Y77_01875), moaA (K1Y77_15960).
2) (8S)-3',8-Cyclo-7,8-dihydroguanosine 5'-triphosphate <=> Precursor Z. (8S)-3',8-Cyclo-7,8-dihydroguanosine 5'-triphosphate + H2O <=> Precursor Z + Diphosphate (R11372, EC 4.6.1.17). Catalysed by cyclic pyranopterin monophosphate synthase: moaC (K1Y77_07430).
3) Precursor Z <=> Molybdopterin. Precursor Z + 2 Thiocarboxy-[sulfur-carrier protein] <=> Molybdopterin + 2 Sulfur-carrier protein (R09395, EC 2.8.1.12). Catalysed by molybdopterin synthase catalytic subunit: moaE (K1Y77_07435).
4) Molybdopterin <=> Adenylated molybdopterin. ATP + Molybdopterin <=> Diphosphate + Adenylated molybdopterin (R09726, EC 2.7.7.75). Catalysed by molybdopterin adenylyltransferase: moaB (K1Y77_01860), moaB (K1Y77_15895).
5) Adenylated molybdopterin <=> Molybdoenzyme molybdenum cofactor. Adenylated molybdopterin + Molybdate <=> Molybdoenzyme molybdenum cofactor + AMP + H2O (R09735, EC 2.10.1.1). Catalysed by molybdopterin molybdotransferase: K1Y77_01865, K1Y77_15890, K1Y77_15955.

## Adenine ribonucleotide biosynthesis, IMP => ADP,ATP (module M00049, complete in this genome)
1) IMP <=> N6-(1,2-Dicarboxyethyl)-AMP. GTP + IMP + L-Aspartate <=> GDP + Orthophosphate + N6-(1,2-Dicarboxyethyl)-AMP (R01135, EC 6.3.4.4). Catalysed by adenylosuccinate synthase: K1Y77_10380.
2) N6-(1,2-Dicarboxyethyl)-AMP <=> AMP. N6-(1,2-Dicarboxyethyl)-AMP <=> Fumarate + AMP (R01083, EC 4.3.2.2). Catalysed by adenylosuccinate lyase: purB.
3) AMP <=> ADP. ATP + AMP <=> 2 ADP (R00127, EC 2.7.4.3). Catalysed by adenylate kinase: adk (K1Y77_13605).
4) ADP <=> ATP. ATP + NDP <=> ADP + Nucleoside triphosphate (R00331, EC 2.7.4.6). Catalysed by nucleoside-diphosphate kinase: ndk.

## Polyamine biosynthesis, arginine => agmatine => putrescine => spermidine (module M00133, complete in this genome)
1) L-Arginine <=> Agmatine. L-Arginine <=> Agmatine + CO2 (R00566, EC 4.1.1.19). Catalysed by arginine decarboxylase: speA (K1Y77_02560).
2) Agmatine <=> Putrescine. Agmatine + H2O <=> Putrescine + Urea (R01157, EC 3.5.3.11). Catalysed by agmatinase: speB (K1Y77_14435).
3) New starting compound: S-Adenosyl-L-methionine <=> S-Adenosylmethioninamine. S-Adenosyl-L-methionine + H+ <=> S-Adenosylmethioninamine + CO2 (R00178, EC 4.1.1.50). Catalysed by S-adenosylmethionine decarboxylase: speD (K1Y77_12945).
4) S-Adenosylmethioninamine + Putrescine <=> Spermidine. S-Adenosylmethioninamine + Putrescine <=> 5'-Methylthioadenosine + Spermidine (R01920, EC 2.5.1.16). Catalysed by spermidine synthase: speE (K1Y77_15390).

## CMP-KDO biosynthesis, ribulose-5P => CMP-KDO (module M00063, complete in this genome)
1) D-Ribulose 5-phosphate <=> D-Arabinose 5-phosphate. D-Arabinose 5-phosphate <=> D-Ribulose 5-phosphate (R01530, EC 5.3.1.13). Catalysed by arabinose-5-phosphate isomerase: K1Y77_10210.
2) D-Arabinose 5-phosphate <=> 3-Deoxy-D-manno-octulosonate 8-phosphate. 3-Deoxy-D-manno-octulosonate 8-phosphate + Orthophosphate <=> Phosphoenolpyruvate + D-Arabinose 5-phosphate + H2O (R03254, EC 2.5.1.55). Catalysed by 2-dehydro-3-deoxyphosphooctonate aldolase (KDO 8-P synthase): kdsA (K1Y77_03505).
3) 3-Deoxy-D-manno-octulosonate 8-phosphate <=> 3-Deoxy-D-manno-octulosonate. 3-Deoxy-D-manno-octulosonate 8-phosphate + H2O <=> 3-Deoxy-D-manno-octulosonate + Orthophosphate (R03350, EC 3.1.3.45). Catalysed by 3-deoxy-D-manno-octulosonate 8-phosphate phosphatase (KDO 8-P phosphatase): K1Y77_10215.
4) 3-Deoxy-D-manno-octulosonate <=> CMP-3-deoxy-D-manno-octulosonate. CTP + 3-Deoxy-D-manno-octulosonate <=> Diphosphate + CMP-3-deoxy-D-manno-octulosonate (R03351, EC 2.7.7.38). Catalysed by 3-deoxy-manno-octulosonate cytidylyltransferase (CMP-KDO synthetase): kdsB (K1Y77_09935), K1Y77_11150.

## Entner-Doudoroff pathway, glucose-6P => glyceraldehyde-3P + pyruvate (module M00008, complete in this genome)
1) beta-D-Glucose 6-phosphate <=> D-Glucono-1,5-lactone 6-phosphate. beta-D-Glucose 6-phosphate + NADP+ <=> D-Glucono-1,5-lactone 6-phosphate + NADPH + H+ (R02736, EC 1.1.1.363, 1.1.1.49). Catalysed by glucose-6-phosphate 1-dehydrogenase: zwf (K1Y77_06620).
2) D-Glucono-1,5-lactone 6-phosphate <=> 6-Phospho-D-gluconate. D-Glucono-1,5-lactone 6-phosphate + H2O <=> 6-Phospho-D-gluconate (R02035, EC 3.1.1.31). Catalysed by 6-phosphogluconolactonase: pgl (K1Y77_06625).
3) 6-Phospho-D-gluconate <=> 2-Dehydro-3-deoxy-6-phospho-D-gluconate. 6-Phospho-D-gluconate <=> 2-Dehydro-3-deoxy-6-phospho-D-gluconate + H2O (R02036, EC 4.2.1.12). Catalysed by phosphogluconate dehydratase: edd (K1Y77_06655).
4) 2-Dehydro-3-deoxy-6-phospho-D-gluconate <=> D-Glyceraldehyde 3-phosphate + Pyruvate (R05605, EC 4.1.2.14). Catalysed by 2-dehydro-3-deoxyphosphogluconate aldolase / (4S)-4-hydroxy-2-oxoglutarate aldolase: K1Y77_06630.

## Glycine cleavage system (module M00621, complete in this genome)
1) Glycine + Lipoylprotein <=> [Protein]-S8-aminomethyldihydrolipoyllysine + CO2 (R03425, EC 1.4.4.2). Catalysed by glycine cleavage system P protein (glycine dehydrogenase): gcvP (K1Y77_08770).
2) [Protein]-S8-aminomethyldihydrolipoyllysine + Tetrahydrofolate <=> Dihydrolipoylprotein + 5,10-Methylenetetrahydrofolate + Ammonia (R04125, EC 2.1.2.10). Catalysed by glycine cleavage system T protein (aminomethyltransferase): gcvT (K1Y77_08755).
3) Dihydrolipoylprotein <=> Lipoylprotein. Dihydrolipoylprotein + NAD+ <=> Lipoylprotein + NADH + H+ (R03815, EC 1.8.1.4). Catalysed by dihydrolipoyl dehydrogenase: lpdA, K1Y77_15060.
4) From the substrate of step 2: Glycine + Tetrahydrofolate <=> Ammonia + 5,10-Methylenetetrahydrofolate. Glycine + Tetrahydrofolate + NAD+ <=> 5,10-Methylenetetrahydrofolate + Ammonia + CO2 + NADH + H+ (R01221, EC 1.4.1.27). Catalysed by glycine cleavage system P protein (glycine dehydrogenase): gcvP; dihydrolipoyl dehydrogenase: lpdA, K1Y77_15060; glycine cleavage system T protein (aminomethyltransferase): gcvT; glycine cleavage system H protein: gcvH (K1Y77_08765).

## Leucine biosynthesis, 2-oxoisovalerate => 2-oxoisocaproate (module M00432, complete in this genome)
1) 3-Methyl-2-oxobutanoic acid + Acetyl-CoA <=> alpha-Isopropylmalate. alpha-Isopropylmalate + CoA <=> Acetyl-CoA + 3-Methyl-2-oxobutanoic acid + H2O (R01213, EC 2.3.3.13). Catalysed by 2-isopropylmalate synthase: leuA (K1Y77_10525), K1Y77_13040.
2) alpha-Isopropylmalate => (2R,3S)-3-Isopropylmalate. alpha-Isopropylmalate <=> 2-Isopropylmaleate + H2O (R03968, EC 4.2.1.33). Catalysed by 3-isopropylmalate/(R)-2-methylmalate dehydratase large subunit: leuC (K1Y77_07195); 3-isopropylmalate/(R)-2-methylmalate dehydratase small subunit: leuD (K1Y77_07200). Then: (2R,3S)-3-Isopropylmalate <=> 2-Isopropylmaleate + H2O (R04001, EC 4.2.1.33). Catalysed by 3-isopropylmalate/(R)-2-methylmalate dehydratase large subunit: leuC; 3-isopropylmalate/(R)-2-methylmalate dehydratase small subunit: leuD.
3) (2R,3S)-3-Isopropylmalate <=> 4-Methyl-2-oxopentanoate. (2R,3S)-3-Isopropylmalate + NAD+ <=> (2S)-2-Isopropyl-3-oxosuccinate + NADH + H+ (R04426, EC 1.1.1.85). Catalysed by 3-isopropylmalate dehydrogenase: leuB (K1Y77_07205). Then: 4-Methyl-2-oxopentanoate + CO2 <=> (2S)-2-Isopropyl-3-oxosuccinate (R01652). Non-enzymatic.

## Fatty acid biosynthesis, initiation (module M00082, complete in this genome)
1) Acetyl-CoA <=> Malonyl-CoA. ATP + Acetyl-CoA + HCO3- <=> ADP + Orthophosphate + Malonyl-CoA (R00742, EC 6.4.1.2). Catalysed by acetyl-CoA carboxylase, biotin carboxylase subunit: accC (K1Y77_09125); acetyl-CoA carboxylase carboxyl transferase subunit alpha: accA (K1Y77_13905); acetyl-CoA carboxylase carboxyl transferase subunit beta: accD (K1Y77_07240); acetyl-CoA carboxylase biotin carboxyl carrier protein: accB (K1Y77_09120).
2) Malonyl-CoA <=> Malonyl-[acyl-carrier protein]. Malonyl-CoA + Acyl-carrier protein <=> CoA + Malonyl-[acyl-carrier protein] (R01626, EC 2.3.1.39). Catalysed by [acyl-carrier-protein] S-malonyltransferase: fabD (K1Y77_09880).
3) From the substrate of step 1: Acetyl-CoA <=> Acetyl-[acyl-carrier protein]. Reaction R01624. No gene is listed for this step.
4) Acetyl-[acyl-carrier protein] + Malonyl-[acyl-carrier protein] <=> Acetoacetyl-[acp]. Reaction R04355 (fabB, fabF), as in step 1 of module M00083.
  Alternative to steps 3-4: Acetyl-CoA + Malonyl-[acyl-carrier protein] <=> Acetoacetyl-[acp]. Acetyl-CoA + Malonyl-[acyl-carrier protein] <=> Acetoacetyl-[acp] + CoA + CO2 (R10707, EC 2.3.1.180). Catalysed by acetoacetyl-[acyl-carrier protein] synthase: K1Y77_02700.

## dTDP-L-Rha biosynthesis, Glc-1P => dTDP-L-Rha (module M00793, complete in this genome)
1) D-Glucose 1-phosphate <=> dTDP-glucose. dTTP + D-Glucose 1-phosphate <=> Diphosphate + dTDP-glucose (R02328, EC 2.7.7.24). Catalysed by glucose-1-phosphate thymidylyltransferase: rfbA (K1Y77_11210).
2) dTDP-glucose <=> dTDP-4-oxo-6-deoxy-D-glucose. dTDP-glucose <=> dTDP-4-oxo-6-deoxy-D-glucose + H2O (R06513, EC 4.2.1.46). Catalysed by dTDP-glucose 4,6-dehydratase: rfbB (K1Y77_11225).
3) dTDP-4-oxo-6-deoxy-D-glucose <=> dTDP-4-dehydro-beta-L-rhamnose (R06514, EC 5.1.3.13). Catalysed by dTDP-4-dehydrorhamnose 3,5-epimerase: rfbC (K1Y77_11205).
4) dTDP-4-dehydro-beta-L-rhamnose <=> dTDP-L-rhamnose. dTDP-L-rhamnose + NADP+ <=> dTDP-4-dehydro-beta-L-rhamnose + NADPH + H+ (R02777, EC 1.1.1.133). Catalysed by dTDP-4-dehydrorhamnose reductase: K1Y77_00690, rfbD (K1Y77_11215).

## Lipoic acid biosynthesis, plants and bacteria, octanoyl-ACP => dihydrolipoyl-E2/H (module M00881, complete in this genome)
1) Octanoyl-[acp] <=> [Lipoyl-carrier protein E2]-N6-octanoyl-L-lysine. Octanoyl-[acp] + Lipoyl-carrier protein E2 <=> [Lipoyl-carrier protein E2]-N6-octanoyl-L-lysine + Acyl-carrier protein (R12427, EC 2.3.1.181). Catalysed by lipoyl(octanoyl) transferase: lipB (K1Y77_07030).
2) [Lipoyl-carrier protein E2]-N6-octanoyl-L-lysine <=> Enzyme N6-(dihydrolipoyl)lysine. [Lipoyl-carrier protein E2]-N6-octanoyl-L-lysine + [Fe-S] cluster scaffold protein carrying a [4Fe-4S]2+ cluster + 2 S-Adenosyl-L-methionine + 2 Reduced [2Fe-2S] ferredoxin + 8 H+ <=> Enzyme N6-(dihydrolipoyl)lysine + [Fe-S] cluster scaffold protein + 2 Hydrogen sulfide + 4 Fe2+ + 2 L-Methionine + 2 5'-Deoxyadenosine + 2 Oxidized [2Fe-2S] ferredoxin (R12423, EC 2.8.1.8). Catalysed by lipoyl synthase: lipA (K1Y77_07035).
